Generic genome-scale metabolic model of Homo sapiens (QuantitativeBiology/ai-hackathon-humangem): Beta-alanine metabolism
Organism: Homo sapiens
16 reactions and 18 genes.

1. 3-hydroxyisobutyryl-CoA hydrolase (MAR00043), EC 3.1.2.4
   3-hydroxypropionyl-CoA + H2O -> CoA + H+ + hydracrylate  (cytosol)
   Genes: HIBCH
   Evidence: PMID 8824301
   KEGG R03158; MetaNetX MNXR190438

2. Beta-Aminopropion Aldehyde:NAD+ Oxidoreductase, Mitochondrial (MAR00088), EC 1.2.1.88
   3-amino-propanal + H2O + NAD+ -> beta-alanine + 2 H+ + NADH  (mitochondria)
   Genes: ALDH2 or ALDH1B1
   Rhea 30695; KEGG R00904; MetaNetX MNXR152952

3. beta-alanine:2-oxoglutarate aminotransferase (MAR04330), EC 2.6.1.55, 2.6.1.19
   3-oxopropanoate + glutamate <-> AKG + beta-alanine  (mitochondria)
   Genes: ABAT
   Evidence: PMID 10447691, 23842, 3113494, 3132542, 4154214, 4719123, 7851425
   Rhea 30699; KEGG R00908; MetaNetX MNXR95862

4. propenoyl-CoA hydrolase, peroxisomal (MAR01655), EC 4.2.1.17
   acrylyl-CoA + H2O -> 3-hydroxypropionyl-CoA  (peroxisome)
   Genes: EHHADH
   Evidence: PMID 8188243
   Rhea 26518; KEGG R03045; MetaNetX MNXR188239

5. spermidine:oxygen oxidoreductase (spermidine-forming) (MAR04078), EC 1.5.3.17
   H2O + O2 + spermine -> 3-amino-propanal + H2O2 + spermidine  (cytosol)
   Genes: SMOX
   Rhea 25804; KEGG R09076; MetaNetX MNXR146094

6. aldehyde dehydrogenase (NAD(+)) (3-amino-propanal) (MAR04079), EC 1.2.1.3
   3-amino-propanal + H2O + NADP+ -> beta-alanine + 2 H+ + NADPH  (cytosol)
   Genes: ALDH3A2 or ALDH2 or ALDH1B1 or ALDH9A1 or ALDH7A1
   MetaNetX MNXR176911

7. L-histidine:beta-alanine ligase (ADP-forming) (MAR04425), EC 6.3.2.11
   ATP + beta-alanine + histidine -> AMP + carnosine + H+ + PPi  (cytosol)
   Genes: CARNS1
   Evidence: PMID 448355, 487087
   Rhea 19297; KEGG R01164; MetaNetX MNXR146768

8. Nalpha-(beta-alanyl)-L-histidine hydrolase (MAR04427), EC 3.4.13.18, 3.4.13.20
   carnosine + H2O -> beta-alanine + histidine  (cytosol)
   Genes: CNDP2 or CNDP1
   Evidence: PMID 2334521, 4026801
   Rhea 59360; KEGG R01166; MetaNetX MNXR145207

9. aldehyde dehydrogenase (NAD(+)) (3-amino-propanal) (MAR07993), EC 1.2.1.3
   3-amino-propanal + H2O + NAD+ -> beta-alanine + 2 H+ + NADH  (cytosol)
   Genes: ALDH3A2 or ALDH2 or ALDH1B1 or ALDH9A1 or ALDH7A1
   Rhea 30695; KEGG R00904; MetaNetX MNXR152952

10. spermidine:(acceptor) oxidoreductase (MAR07991)
   H2O + O2 + spermidine -> 1,3-diaminopropane + 4-aminobutanal + H2O2  (cytosol)
   Rhea 25820; KEGG R01914; MetaNetX MNXR104481

11. primary-amine oxidase (1,3-diaminopropane) (MAR07992), EC 1.4.3.21, 1.4.3.22
   1,3-diaminopropane + H2O + O2 -> 3-amino-propanal + H+ + H2O2 + NH3  (cytosol)
   Genes: AOC1 or AOC3 or AOC2
   Evidence: PMID 15035803, 8920635, 9653080
   Rhea 30895; KEGG R03139; MetaNetX MNXR94687

12. 4-aminobutanal:NAD+ 1-oxidoreductase (MAR04689), EC 1.2.1.19
   4-aminobutanal + H2O + NAD+ -> 4-aminobutyrate + 2 H+ + NADH  (cytosol)
   Genes: ALDH9A1
   Rhea 19105; KEGG R02549; MetaNetX MNXR95191

13. L-aspartate 1-carboxy-lyase (beta-alanine-forming) (MAR04174), EC 4.1.1.11, 4.1.1.15
   aspartate + H+ -> beta-alanine + CO2  (cytosol)
   Genes: GAD2
   Evidence: PMID 10411630, 12887686, 1516767, 2878977, 6387051, 6707648
   Rhea 19497; KEGG R00489; MetaNetX MNXR96077

14. 3-ureidopropanoate amidohydrolase (MAR04347), EC 3.5.1.6
   3-ureidopropionate + H+ + H2O -> beta-alanine + CO2 + NH3  (cytosol)
   Genes: UPB1
   Evidence: PMID 10542323, 15638804, 3678231
   Rhea 11184; KEGG R00905; MetaNetX MNXR96347

15. 4-aminobutanal:NAD+ 1-oxidoreductase (MAR04688), EC 1.2.1.3, 1.2.1.19
   4-aminobutanal + H2O + NAD+ -> 4-aminobutyrate + 2 H+ + NADH  (mitochondria)
   Genes: ALDH3A2 or ALDH2 or ALDH1B1 or ALDH9A1 or ALDH7A1
   Evidence: PMID 2925663, 8155713, 8269919, 8786138, 9417993
   Rhea 19105; KEGG R02549; MetaNetX MNXR95191

16. 3-Hydroxypropionyl-CoA hydro-lyase (MAR04735), EC 4.2.1.17
   acrylyl-CoA + H2O <-> 3-hydroxypropionyl-CoA  (mitochondria)
   Genes: ECHS1
   Evidence: PMID 10671535
   Rhea 26518; KEGG R03045; MetaNetX MNXR188239